One subsystem of AGORA2 Prevotella oris C735, a genome-scale metabolic model of Prevotella oris C735, version 2.01: 18 reactions and 4 genes.
Reactions are grouped by the subsystem they have in other AGORA2 strains.

- L-alanyl-L-aspartate + Water <=> L-alanine + L-aspartate in the cytoplasm. Hydrolysis of L-alanyl-L-aspartate (EC 3.4.11.23), encoded by HMPREF0665_RS03795 or HMPREF0665_RS01950 or HMPREF0665_RS00415 or HMPREF0665_RS06115.
- L-alanyl-L-glutamine + Water <=> L-alanine + L-glutamine in the cytoplasm. Hydrolysis of L-alanyl-L-glutamine (EC 3.4.11.23), encoded by HMPREF0665_RS01950 or HMPREF0665_RS03795 or HMPREF0665_RS00415 or HMPREF0665_RS06115.
- L-alanyl-L-glutamate + Water <=> L-alanine + L-glutamate in the cytoplasm. Hydrolysis of L-alanyl-L-glutamate (EC 3.4.11.23), encoded by HMPREF0665_RS03795 or HMPREF0665_RS01950 or HMPREF0665_RS06115 or HMPREF0665_RS00415.
- L-alanylglycine + Water <=> L-alanine + Glycine in the cytoplasm. Hydrolysis of L-alanylglycine (EC 3.4.11.23), encoded by HMPREF0665_RS03795 or HMPREF0665_RS01950 or HMPREF0665_RS00415 or HMPREF0665_RS06115.
- L-alanyl-L-histidine + Water <=> L-alanine + L-histidine in the cytoplasm. Hydrolysis of L-alanyl-L-histidine (EC 3.4.11.23), encoded by HMPREF0665_RS01950 or HMPREF0665_RS03795 or HMPREF0665_RS00415 or HMPREF0665_RS06115.
- L-alanyl-L-leucine + Water <=> L-alanine + L-leucine in the cytoplasm. Hydrolysis of L-alanyl-L-leucine (EC 3.4.11.23), encoded by HMPREF0665_RS03795 or HMPREF0665_RS01950 or HMPREF0665_RS00415 or HMPREF0665_RS06115.
- L-alanyl-L-threonine + Water <=> L-alanine + L-threonine in the cytoplasm. Hydrolysis of L-alanyl-L-threonine (EC 3.4.11.23), encoded by HMPREF0665_RS01950 or HMPREF0665_RS03795 or HMPREF0665_RS00415 or HMPREF0665_RS06115.
- Water + L-methionyl-L-alanine <=> L-alanine + L-methionine in the cytoplasm. Hydrolysis of L-methionyl-L-alanine (EC 3.4.11.23), encoded by HMPREF0665_RS01950 or HMPREF0665_RS03795 or HMPREF0665_RS06115 or HMPREF0665_RS00415.
- Glycyl-L-methionine + Water <=> Glycine + L-methionine in the cytoplasm. Hydrolysis of Glycyl-L-methionine (EC 3.4.11.23), encoded by HMPREF0665_RS03795 or HMPREF0665_RS01950 or HMPREF0665_RS00415 or HMPREF0665_RS06115.
- Glycyl-L-asparagine + Water <=> L-asparagine + Glycine in the cytoplasm. Hydrolysis of Glycyl-L-asparagine (EC 3.4.11.23), encoded by HMPREF0665_RS01950 or HMPREF0665_RS03795 or HMPREF0665_RS06115 or HMPREF0665_RS00415.
- Glycyl-L-aspartate + Water <=> L-aspartate + Glycine in the cytoplasm. Hydrolysis of Glycyl-L-aspartate (EC 3.4.11.23), encoded by HMPREF0665_RS01950 or HMPREF0665_RS03795 or HMPREF0665_RS06115 or HMPREF0665_RS00415.
- Glycyl-L-glutamine + Water <=> L-glutamine + Glycine in the cytoplasm. Hydrolysis of Glycyl-L-glutamine (EC 3.4.11.23), encoded by HMPREF0665_RS03795 or HMPREF0665_RS01950 or HMPREF0665_RS06115 or HMPREF0665_RS00415.
- Glycyl-L-glutamate + Water <=> L-glutamate + Glycine in the cytoplasm. Hydrolysis of Glycyl-L-glutamate (EC 3.4.11.23), encoded by HMPREF0665_RS03795 or HMPREF0665_RS01950 or HMPREF0665_RS00415 or HMPREF0665_RS06115.
- Glycylleucine + Water <=> Glycine + L-leucine in the cytoplasm. Hydrolysis of Glycylleucine (EC 3.4.11.2), encoded by HMPREF0665_RS03795 or HMPREF0665_RS01950 or HMPREF0665_RS06115 or HMPREF0665_RS00415.
- Glycylphenylalanine + Water <=> Glycine + L-phenylalanine in the cytoplasm. Hydrolysis of Glycylphenylalanine (EC 3.4.11.2), encoded by HMPREF0665_RS01950 or HMPREF0665_RS03795 or HMPREF0665_RS00415 or HMPREF0665_RS06115.
- Glycylproline + Water <=> Glycine + L-proline in the cytoplasm. Hydrolysis of Prolylglycine (EC 3.4.13.18), encoded by HMPREF0665_RS03795 or HMPREF0665_RS01950 or HMPREF0665_RS06115 or HMPREF0665_RS00415.
- Glycyl-L-tyrosine + Water <=> Glycine + L-tyrosine in the cytoplasm. Hydrolysis of Glycyl-L-tyrosine (EC 3.4.11.23), encoded by HMPREF0665_RS03795 or HMPREF0665_RS01950 or HMPREF0665_RS00415 or HMPREF0665_RS06115.
- Gly-Cys + Water => L-cysteine + Glycine in the cytoplasm. Gly-Cys aminopeptidase, encoded by HMPREF0665_RS01950 or HMPREF0665_RS03795 or HMPREF0665_RS00415 or HMPREF0665_RS06115.

Genes: HMPREF0665_RS03795, HMPREF0665_RS01950, HMPREF0665_RS00415, HMPREF0665_RS06115

Subsystem: Peptide metabolism